# Sulfur relay system - Brucella abortus bv. 9 C68
KEGG pathway babu04122
Organism: Brucella abortus bv. 9 C68 (Prokaryotes > Bacteria > Alphaproteobacteria > Brucella)
Genes are placed on KEGG's reference pathway by orthology. The organism may not use every step.
Class: Genetic Information Processing > Folding, sorting and degradation

Ubiquitin and ubiquitin-like proteins (Ubls) are signalling messengers that control many cellular functions, such as cell proliferation, apoptosis, and DNA repair. It is suggested that Ub-protein modification evolved from prokaryotic sulfurtransfer systems. Molybdenum cofactor (Moco) and thiamin are sulfur-containing cofactors whose biosynthesis includes a key sulfur transfer step that uses unique sulfur carrier proteins, MoaD and ThiS. Ubiquitin, MoaD, and ThiS are all structurally related proteins whose C-termini are activated through adenylation by homologous E1-like enzymes. s2T biosynthesis may share similar chemistry with Moco and thiamin synthesis. In Saccharomyces cerevisiae, Urm1 and Uba4 function as part of a ubl protein conjugation system, though they have sequence homology to bacterial sulfur-transfer enzymes and the ability to function in sulfur transfer.

## Interactions and regulation (reference wiring, genes placed by orthology)
- Key: -> activation, -| inhibition, => induced expression, =| repressed expression, --- binding, -+- dissociation, ..> indirect effect, -/- lost interaction, ... state change.
- DK53_919 [iscS] -> DK53_1041 [TST]
- DK53_919 [iscS] -> DK53_1951 [tusA]
- moaD --- DK53_22 [moeB]
- moaD -> DK53_701 [MOCS2B]
- DK53_919 [iscS] -> DK53_22 [moeB]

## Genes
- DK53_919: aminotransferase class-V family protein [K04487; EC 2.8.1.7]
- DK53_1041: rhodanese-like domain protein [K01011; EC 2.8.1.1, 2.8.1.2]
- DK53_1951: sulfurtransferase TusA family protein [K04085; EC 2.8.1.-]
- trmU (DK53_1542): tRNA (5-methylaminomethyl-2-thiouridylate)-methyltransferase [K00566; EC 2.8.1.13]
- DK53_701: moaE family protein [K03635; EC 2.8.1.12]
- moaA (DK53_944): molybdenum cofactor biosynthesis protein A [K03639; EC 4.1.99.22]
- moaD (DK53_702): molybdopterin converting factor, subunit 1 [K03636]
- DK53_22: thiF family protein [K21029; EC 2.7.7.80]
- moaC (DK53_1131): molybdenum cofactor biosynthesis protein C [K03637; EC 4.6.1.17]
- mog (DK53_2708): molybdenum cofactor biosynthesis MOG [K03831; EC 2.7.7.75]
- thiS (DK53_222): thiamine biosynthesis protein ThiS [K03154]
